F_ich_giusi (klamt-lab/SACA_calculations): Transport, Outer Membrane Porin
Organism: an organism or community that the file does not name
27 reactions and 1 gene.
The model file names no subsystems; reactions are grouped by the subsystem or pathway that their identifiers have in BiGG, VMH, KEGG or MetaCyc, so a group may be only a fragment of its pathway.

1. Acetate transport via diffusion (extracellular to periplasm) (ACtex)
   Acetate [extracellular space] ⇌ Acetate [periplasm]

2. Acetaldehyde transport via diffusion (extracellular to periplasm) (ACALDtex)
   Acetaldehyde [extracellular space] ⇌ Acetaldehyde [periplasm]

3. L-glutamate transport via diffusion (extracellular to periplasm) (GLUtex)
   L-Glutamate [extracellular space] ⇌ L-Glutamate [periplasm]

4. Glycerol transport via diffusion (extracellular to periplasm) (GLYCtex)
   Glycerol [extracellular space] ⇌ Glycerol [periplasm]

5. Proton transport via diffusion (extracellular to periplasm) (Htex)
   H+ [extracellular space] ⇌ H+ [periplasm]

6. H2O transport via diffusion (extracellular to periplasm) (H2Otex)
   H2O [extracellular space] ⇌ H2O [periplasm]

7. D-gluconate transport via diffusion (extracellular to periplasm) (GLCNtex)
   D-Gluconate [extracellular space] ⇌ D-Gluconate [periplasm]

8. L-glutamine transport via diffusion (extracellular to periplasm) (GLNtex)
   L-Glutamine [extracellular space] ⇌ L-Glutamine [periplasm]

9. Oxygen transport via diffusion (extracellular to periplasm) (O2tex)
   O2 [extracellular space] ⇌ O2 [periplasm]

10. D-lactate transport via diffusion (extracellular to periplasm) (D_LACtex)
   D-Lactate [extracellular space] ⇌ D-Lactate [periplasm]

11. Glucose transport via diffusion (extracellular to periplasm) (GLCtex_copy1)
   D-Glucose [extracellular space] → D-Glucose [periplasm]

12. Phosphate transport via diffusion (extracellular to periplasm) (PItex)
   Phosphate [extracellular space] ⇌ Phosphate [periplasm]

13. D-fructose transport via diffusion (extracellular to periplasm) (FRUtex)
   D-Fructose [extracellular space] ⇌ D-Fructose [periplasm]

14. Fumarate transport via diffusion (extracellular to periplasm) (FUMtex)
   Fumarate [extracellular space] ⇌ Fumarate [periplasm]

15. D-xylose transport via diffusion (extracellular to periplasm) (XYLtex)
   D-Xylose [extracellular space] ⇌ D-Xylose [periplasm]

16. Pyruvate transport via diffusion (extracellular to periplasm) (PYRtex)
   Pyruvate [extracellular space] ⇌ Pyruvate [periplasm]

17. Sulfate transport via diffusion (extracellular to periplasm) (SO4tex)
   Sulfate [extracellular space] ⇌ Sulfate [periplasm]

18. Succinate transport via diffusion (extracellular to periplasm) (SUCCtex)
   Succinate [extracellular space] ⇌ Succinate [periplasm]

19. Ammonia transport via diffusion (extracellular to periplasm) (NH4tex)
   Ammonium [extracellular space] ⇌ Ammonium [periplasm]

20. D-glycerate transport via diffusion (extracellular to periplasm) (GLYCAtex)
   (R)-Glycerate [extracellular space] ⇌ (R)-Glycerate [periplasm]

21. CO2 transport via diffusion (extracellular to periplasm) (CO2tex)
   CO2 [extracellular space] ⇌ CO2 [periplasm]

22. Ethanol transport via diffusion (extracellular to periplasm) (ETOHtex)
   Ethanol [extracellular space] ⇌ Ethanol [periplasm]

23. Malate transport via diffusion (extracellular to periplasm) (MALtex)
   L-Malate [extracellular space] ⇌ L-Malate [periplasm]

24. Ribose transport via diffusion (extracellular to periplasm) (RIBtex)
   D-Ribose [extracellular space] ⇌ D-Ribose [periplasm]

25. Formate transport via diffusion (extracellular to periplasm) (FORtex)
   Formate [extracellular space] ⇌ Formate [periplasm]

26. Alpha-ketoglutarate transport via diffusion (extracellular to periplasm) (AKGtex)
   2-Oxoglutarate [extracellular space] ⇌ 2-Oxoglutarate [periplasm]

27. Methanol transport via diffusion (extracellular to periplasm) (MEOHtex)
   Methanol [extracellular space] → Methanol [periplasm]
   Genes: b0929